Path2Models BMID000000142103: Peptidoglycan biosynthesis
Organism: Pasteurella multocida subsp. multocida str. 3480
13 reactions and 9 genes.
The model assigns no subsystems; reactions are grouped by the KEGG pathway of their KEGG reaction, so a group may be only a fragment of its pathway. Arrows are two-way because the pipeline did not curate directions.

reaction | equation | compartment | EC | gene rule | PMID
MNXR5251_i: UDP-N-acetylmuramoyl-L-alanyl-D-glutamyl-meso-2,6-diaminoheptanedioate:D-alanyl-D-alanine ligase(ADP-forming) | H(+) + UDP-N-acetylmuramoyl-L-alanyl-D-glutamyl-6-carboxy-L-lysyl-D-alanyl-D-alanine + ADP + phosphate <=> UDP-N-acetylmuramoyl-L-alanyl-D-gamma-glutamyl-meso-2,6-diaminoheptanedioate(4-) + ATP + D-alanyl-D-alanine | intracellular | 6.3.2.10, 6.3.2.15 | NT08PM_1197 | -
MNXR614_i: D-alanine:D-alanine ligase (ADP-forming) | H(+) + D-alanyl-D-alanine + ADP + phosphate <=> 2 D-alanine zwitterion + ATP | intracellular | 6.3.2.4 | NT08PM_1191 | -
MNXR56012_i: UDP-N-acetylmuramoyl-L-alanyl-D-glutamyl-L-lysine:alanyl-D-alanine ligase (ADP-forming) | H(+) + ADP + UDP-N-acetyl-alpha-D-muramoyl-L-alanyl-gamma-D-glutamyl-L-lysyl-D-alanyl-D-alanine + phosphate <=> ATP + D-alanyl-D-alanine + UDP-N-acetylmuramoyl-L-alanyl-D-gamma-glutamyl-L-lysine(3-) | intracellular | 6.3.2.10 | NT08PM_1197 | -
MNXR5186_i: UDP-N-acetylmuramoyl-L-alanyl-D-glutamate:(L)-meso-2,6-diaminoheptanedioate gamma-ligase (ADP-forming) | H(+) + UDP-N-acetylmuramoyl-L-alanyl-D-gamma-glutamyl-meso-2,6-diaminoheptanedioate(4-) + ADP + phosphate <=> ATP + meso-2,6-diaminopimelic acid dizwitterion + UDP-N-acetylmuramoyl-L-alanyl-D-glutamate(4-) | intracellular | 6.3.2.13 | NT08PM_1198 | -
MNXR5205_i: UDP-N-acetylmuramoyl-L-alanine:D-glutamate ligase(ADP-forming) | H(+) + ADP + phosphate + UDP-N-acetylmuramoyl-L-alanyl-D-glutamate(4-) <=> UDP-N-acetylmuramoyl-L-alaninate(3-) + ATP + D-glutamate | intracellular | 6.3.2.9 | NT08PM_1195 | -
MNXR55986_i: UDP-N-acetylmuramate:L-alanine ligase (ADP-forming) | H(+) + UDP-N-acetylmuramoyl-L-alaninate(3-) + ADP + phosphate <=> ATP + L-alanine zwitterion + UDP-N-acetyl-alpha-D-muramate | intracellular | 6.3.2.8 | NT08PM_1192 | -
MNXR56251_i: UDP-N-acetylmuramate:NADP+ oxidoreductase | H(+) + NADH(2-) + UDP-N-acetyl-3-O-(1-carboxylatovinyl)-alpha-D-glucosamine <=> UDP-N-acetyl-alpha-D-muramate + NAD(+) | intracellular | 1.1.1.158 | NT08PM_1925 | -
MNXR55988_i: UDP-N-acetylmuramate:NADP+ oxidoreductase | H(+) + UDP-N-acetyl-3-O-(1-carboxylatovinyl)-alpha-D-glucosamine + NADPH <=> NADP(+) + UDP-N-acetyl-alpha-D-muramate | intracellular | 1.1.1.158 | NT08PM_1925 | -
MNXR55984_i: UDP-N-acetyl-D-glucosamine:N-acetyl-alpha-D-muramyl(oyl-L-Ala-gamma-D-Glu-L-Lys-D-Ala-D-Ala)-diphosphoundecaprenol 4-beta-N-acetylglucosaminlytransferase | H(+) + undecaprenyldiphosphonato-N-acetyl-(N-acetylglucosaminyl)muramoyl-L-alanyl-gamma-D-glutamyl-L-lysyl-D-alanyl-D-alanine + UDP <=> undecaprenyldiphosphonato-N-acetylmuramoyl-L-alanyl-D-gamma-glutamyl-L-lysyl-D-alanyl-D-alanine + UDP-N-acetyl-alpha-D-glucosamine(2-) | intracellular | 2.4.1.227 | NT08PM_1193 | -
MNXR59903_i: UDPMurAc(oyl-L-Ala-D-gamma-Glu-L-Lys-D-Ala-D-Ala):undecaprenyl-phosphate phospho-N-acetylmuramoyl-pentapeptide-transferase | undecaprenyldiphosphonato-N-acetylmuramoyl-L-alanyl-D-gamma-glutamyl-L-lysyl-D-alanyl-D-alanine + UMP(2-) <=> UDP-N-acetyl-alpha-D-muramoyl-L-alanyl-gamma-D-glutamyl-L-lysyl-D-alanyl-D-alanine + ditrans,octacis-undecaprenyl phosphate | intracellular | 2.7.8.13 | NT08PM_1196 | -
MNXR36199_i: UDP-N-acetylmuramoyl-L-alanyl-gamma-D-glutamyl-meso-2,6-diaminopimeloyl-D-alanyl-D-alanine:undecaprenyl-phosphate phospho-N-acetylmuramoyl-pentapeptide-transferase | UDP-N-acetylmuramoyl-L-alanyl-D-glutamyl-6-carboxy-L-lysyl-D-alanyl-D-alanine + ditrans,octacis-undecaprenyl phosphate <=> N-acetylmuramoyl-L-alanyl-D-glutamyl-meso-2,6-diaminopimelyl-D-alanyl-D-alanine-diphosphoundecaprenol + UMP(2-) | intracellular | 2.7.8.13 | NT08PM_1196 | -
MNXR55985_i: UDP-N-acetyl-D-glucosamine:undecaprenyl-diphospho-N-acetylmuramoyl-L-alanyl-gamma-D-glutamyl-meso-2,6-diaminopimeloyl-D-alanyl-D-alanine 4-beta-N-acetylglucosaminlytransferase | H(+) + N-acetylmuramoyl-L-alanyl-D-glutamyl-meso-2,6-diaminopimelyl-D-alanyl-D-alanine-diphosphoundecaprenyl-N-acetylglucosamine + UDP <=> N-acetylmuramoyl-L-alanyl-D-glutamyl-meso-2,6-diaminopimelyl-D-alanyl-D-alanine-diphosphoundecaprenol + UDP-N-acetyl-alpha-D-glucosamine(2-) | intracellular | 2.4.1.227 | NT08PM_1193 | -
MNXR55980_i: Phosphoenolpyruvate:UDP-N-acetyl-D-glucosamine 1-carboxyvinyl-transferase | UDP-N-acetyl-alpha-D-glucosamine(2-) + phosphoenolpyruvate <=> UDP-N-acetyl-3-O-(1-carboxylatovinyl)-alpha-D-glucosamine + phosphate | intracellular | 2.5.1.7 | NT08PM_1152 | -